A KEGG organism pathway
Organism: Caretta caretta (Loggerhead turtle) (Eukaryotes > Animals > Reptiles > Testudines)
Genes are placed on KEGG's reference pathway by orthology. The organism may not use every step.

Reaction sequence 1
1) Oxaloacetate + Acetyl-CoA => Citrate. Citrate + CoA <=> Acetyl-CoA + H2O + Oxaloacetate (R00351, EC 2.3.3.1). Catalysed by citrate synthase: CS (125627686).
2) Citrate => Isocitrate. Citrate <=> cis-Aconitate + H2O (R01325, EC 4.2.1.3). Catalysed by aconitate hydratase: ACO2 (125629767), ACO1 (125637341). Then: Isocitrate <=> cis-Aconitate + H2O (R01900, EC 4.2.1.3). Catalysed by aconitate hydratase: ACO2, ACO1. Alternatively: Citrate <=> Isocitrate (R01324, EC 4.2.1.3). Catalysed by aconitate hydratase: ACO2, ACO1.
3) Isocitrate => 2-Oxoglutarate. Isocitrate + NADP+ <=> Oxalosuccinate + NADPH + H+ (R01899, EC 1.1.1.42). Catalysed by isocitrate dehydrogenase: IDH2 (125643393), IDH1 (125644800). Then: Oxalosuccinate <=> 2-Oxoglutarate + CO2 (R00268, EC 1.1.1.42). Catalysed by isocitrate dehydrogenase: IDH2, IDH1. Alternatively: Isocitrate + NADP+ <=> 2-Oxoglutarate + CO2 + NADPH + H+ (R00267, EC 1.1.1.42). Catalysed by isocitrate dehydrogenase: IDH2, IDH1. Alternatively: Isocitrate + NAD+ <=> 2-Oxoglutarate + CO2 + NADH + H+ (R00709, EC 1.1.1.41). Catalysed by isocitrate dehydrogenase (NAD+): IDH3G (125628385), IDH3B (125635179), IDH3A (125643595).

Further reactions
- 3-Methyl-2-oxobutanoic acid <=> L-Valine. L-Valine + 2-Oxoglutarate <=> 3-Methyl-2-oxobutanoic acid + L-Glutamate (R01214, EC 2.6.1.42). Catalysed by branched-chain amino acid aminotransferase: BCAT1 (125625214), BCAT2 (125627891).
- (S)-3-Methyl-2-oxopentanoic acid <=> L-Isoleucine. L-Isoleucine + 2-Oxoglutarate <=> (S)-3-Methyl-2-oxopentanoic acid + L-Glutamate (R02199, EC 2.6.1.42). Catalysed by branched-chain amino acid aminotransferase: BCAT1, BCAT2.
- L-Glutamate => N-Acetyl-L-glutamate. Acetyl-CoA + L-Glutamate <=> CoA + N-Acetyl-L-glutamate (R00259, EC 2.3.1.1). Catalysed by N-acetylglutamate synthase: NAGS (125626818).
- N-Acetylornithine => L-Ornithine. N-Acetylornithine + H2O <=> Acetate + L-Ornithine (R00669, EC 3.5.1.14). Catalysed by aminoacylase: ACY1 (125639885).
- 2-Oxoglutarate <=> L-Glutamate. L-Alanine + 2-Oxoglutarate <=> Pyruvate + L-Glutamate (R00258, EC 2.6.1.2). Catalysed by alanine transaminase: GPT (125632932), GPT2 (125645375).
- Links 2-Oxoglutarate + L-Phenylalanine and L-Glutamate + Phenylpyruvate. L-Phenylalanine + 2-Oxoglutarate <=> Phenylpyruvate + L-Glutamate (R00694, EC 2.6.1.1). Catalysed by aspartate aminotransferase, cytoplasmic: GOT1L1 (125626463), GOT1 (125639691); aspartate aminotransferase, mitochondrial: GOT2 (125620927).
- Links 2-Oxoglutarate + L-Tyrosine and L-Glutamate + 3-(4-Hydroxyphenyl)pyruvate. L-Tyrosine + 2-Oxoglutarate <=> 3-(4-Hydroxyphenyl)pyruvate + L-Glutamate (R00734, EC 2.6.1.1). Catalysed by aspartate aminotransferase, cytoplasmic: GOT1L1, GOT1; aspartate aminotransferase, mitochondrial: GOT2.
- 2-Oxoglutarate => Succinyl-CoA. 2-Oxoglutarate + CoA + NAD+ <=> Succinyl-CoA + CO2 + NADH + H+ (R08549, EC 1.2.1.105). Catalysed by 2-oxoglutarate dehydrogenase E1 component: OGDH (125626339), OGDHL (125640007); dihydrolipoyl dehydrogenase: DLD (125630410); 2-oxoglutarate dehydrogenase E2 component (dihydrolipoamide succinyltransferase): DLST (125637594).
- 2-Oxoadipate => Glutaryl-CoA. 2-Oxoadipate + CoA + NAD+ <=> Glutaryl-CoA + CO2 + NADH + H+ (R01933, EC 1.2.1.-). Catalysed by dihydrolipoyl dehydrogenase: DLD; 2-oxoglutarate dehydrogenase E2 component (dihydrolipoamide succinyltransferase): DLST; 2-oxoadipate dehydrogenase E1 component: DHTKD1 (125630524).
- 2-Oxoadipate <=> L-2-Aminoadipate. L-2-Aminoadipate + 2-Oxoglutarate <=> 2-Oxoadipate + L-Glutamate (R01939, EC 2.6.1.39). Catalysed by kynurenine/2-aminoadipate aminotransferase: 125635693, 125635695.
- Pyruvate => Acetyl-CoA. Pyruvate + CoA + NAD+ <=> Acetyl-CoA + CO2 + NADH + H+ (R00209, EC 1.2.1.104). Catalysed by pyruvate dehydrogenase E1 component subunit alpha: PDHA1 (125641919); pyruvate dehydrogenase E1 component subunit beta: PDHB (125640601); dihydrolipoyl dehydrogenase: DLD; pyruvate dehydrogenase E2 component (dihydrolipoyllysine-residue acetyltransferase): DLAT (125625433).
- 3-Methyl-2-oxobutanoic acid => 2-Methylpropanoyl-CoA. 3-Methyl-2-oxobutanoic acid + CoA + NAD+ <=> 2-Methylpropanoyl-CoA + CO2 + NADH + H+ (R01210, EC 1.2.1.25). Catalysed by 2-oxoisovalerate dehydrogenase E1 component subunit alpha: BCKDHA (125628069); 2-oxoisovalerate dehydrogenase E1 component subunit beta: BCKDHB (125634431); dihydrolipoyl dehydrogenase: DLD; 2-oxoisovalerate dehydrogenase E2 component (dihydrolipoyl transacylase): DBT (125641417).
- 2-Oxobutanoate <=> (S)-2-Aminobutanoate. (S)-2-Aminobutanoate + 2-Oxoglutarate <=> 2-Oxobutanoate + L-Glutamate (R10991, EC 2.6.1.42). Catalysed by branched-chain amino acid aminotransferase: BCAT1, BCAT2.
- 2-Oxobutanoate <=> (S)-2-Aminobutanoate. L-Alanine + 2-Oxobutanoate <=> Pyruvate + (S)-2-Aminobutanoate (R10992, EC 2.6.1.44). Catalysed by alanine-glyoxylate transaminase / (R)-3-amino-2-methylpropionate-pyruvate transaminase: AGXT2 (125636737).
- (S)-3-Methyl-2-oxopentanoic acid => (S)-2-Methylbutanoyl-CoA. (S)-3-Methyl-2-oxopentanoic acid + CoA + NAD+ <=> (S)-2-Methylbutanoyl-CoA + CO2 + NADH + H+ (R03171, EC 1.2.1.25). Catalysed by 2-oxoisovalerate dehydrogenase E1 component subunit alpha: BCKDHA; 2-oxoisovalerate dehydrogenase E1 component subunit beta: BCKDHB; dihydrolipoyl dehydrogenase: DLD; 2-oxoisovalerate dehydrogenase E2 component (dihydrolipoyl transacylase): DBT.
- Oxaloacetate <=> L-Aspartate. L-Aspartate + 2-Oxoglutarate <=> Oxaloacetate + L-Glutamate (R00355, EC 2.6.1.1). Catalysed by aspartate aminotransferase, cytoplasmic: GOT1L1, GOT1; aspartate aminotransferase, mitochondrial: GOT2.
- 4-Methyl-2-oxopentanoate <=> L-Leucine. L-Leucine + 2-Oxoglutarate <=> 4-Methyl-2-oxopentanoate + L-Glutamate (R01090, EC 2.6.1.42). Catalysed by branched-chain amino acid aminotransferase: BCAT1, BCAT2.
- 4-Methyl-2-oxopentanoate => 3-Methylbutanoyl-CoA. 4-Methyl-2-oxopentanoate + CoA + NAD+ <=> 3-Methylbutanoyl-CoA + CO2 + NADH + H+ (R01651, EC 1.2.1.25). Catalysed by 2-oxoisovalerate dehydrogenase E1 component subunit alpha: BCKDHA; 2-oxoisovalerate dehydrogenase E1 component subunit beta: BCKDHB; dihydrolipoyl dehydrogenase: DLD; 2-oxoisovalerate dehydrogenase E2 component (dihydrolipoyl transacylase): DBT.
- L-Alanine <=> Pyruvate. L-Alanine + Glyoxylate <=> Pyruvate + Glycine (R00369, EC 2.6.1.44). Catalysed by alanine-glyoxylate transaminase / (R)-3-amino-2-methylpropionate-pyruvate transaminase: AGXT2; alanine-glyoxylate transaminase / serine-glyoxylate transaminase / serine-pyruvate transaminase: AGXT (125642986).
- Links 2-Oxo-5-methylthiopentanoic acid and Homomethionine. 2-Oxo-5-methylthiopentanoic acid + L-Amino acid <=> Homomethionine + 2-Oxo acid (R08622, EC 2.6.1.-). Catalysed by branched-chain amino acid aminotransferase: BCAT1, BCAT2.
- Links 2-Oxo-6-methylthiohexanoic acid and Dihomomethionine. 2-Oxo-6-methylthiohexanoic acid + L-Amino acid <=> Dihomomethionine + 2-Oxo acid (R08626, EC 2.6.1.-). Catalysed by branched-chain amino acid aminotransferase: BCAT1, BCAT2.

The pathway described above: 2-Oxocarboxylic acid metabolism - Caretta caretta (Loggerhead turtle)
KEGG pathway ccay01210
Class: Pathway map

Modules complete in this genome
- Lysine degradation, lysine => saccharopine => acetoacetyl-CoA (M00032)
- Citrate cycle, first carbon oxidation, oxaloacetate => 2-oxoglutarate (M00010)
- Pyruvate oxidation, pyruvate => acetyl-CoA (M00307)
